One subsystem of AGORA2 Streptococcus pneumoniae GA47688, a genome-scale metabolic model of Streptococcus pneumoniae GA47688, version 2.01: 9 reactions and 8 genes.

- apoprotein + Coenzyme A → acyl carrier protein + proton + adenosine 3,5-bismonophosphate(4-) in the cytosol. acyl-carrier protein synthase (EC 2.7.8.7), encoded by SPAR103_RS10850.
- 2-Dehydropantoate + proton + Nicotinamide adenine dinucleotide phosphate - reduced ⇌ Nicotinamide adenine dinucleotide phosphate + (R)-Pantoate in the cytosol. 2 dehydropantoate 2 reductase (EC 1.1.1.169), encoded by SPAR103_RS05455.
- ATP + (R)-Pantothenate → D-4-Phosphopantothenate + ADP + proton in the cytosol. Pantothenate Kinase (EC 2.7.1.33), encoded by 760844.3.1446_7.peg.
- D-4-Phosphopantothenate + ATP + L-cysteine → N-((R)-4-Phosphopantothenoyl)-L-cysteine + AMP + proton + Diphosphate in the cytosol. Phosphopantothenate-Cysteine Ligase (EC 6.3.2.-, 6.3.2.5), encoded by SPAR103_RS06440.
- N-((R)-4-Phosphopantothenoyl)-L-cysteine + proton → Carbon dioxide + Pantetheine 4-phosphate in the cytosol. Phosphopantothenoylcysteine Decarboxylase (EC 4.1.1.36), encoded by 760844.3.641.peg.
- ATP + proton + Pantetheine 4-phosphate → Dephospho-CoA + Diphosphate in the cytosol. Phosphopantetheine Adenylyltransferase (Ec 2.7.7.3), encoded by 760844.3.1858_15.peg.
- ATP + Dephospho-CoA → ADP + Coenzyme A + proton in the cytosol. Dephospho Coenzyme A Kinase (EC 2.7.1.24), encoded by 760844.3.1214_12.peg.
- ATP + pantetheine ⇌ ADP + proton + Pantetheine 4-phosphate in the cytosol. ATP:Pantothenate 4-Phosphotransferase (EC 2.7.1.33), encoded by 760844.3.1446_7.peg.
- D-4-Phosphopantothenate + CTP + L-cysteine → N-((R)-4-Phosphopantothenoyl)-L-cysteine + CMP + proton + Diphosphate in the cytosol. (R)-4-Phosphopantothenate:L-Cysteine Ligase Ec:6.3.2.5, encoded by 760844.3.640.peg.

Genes: SPAR103_RS10850, 760844.3.1214_12.peg, SPAR103_RS05455, 760844.3.1446_7.peg, 760844.3.641.peg, SPAR103_RS06440, 760844.3.1858_15.peg, 760844.3.640.peg

Subsystem: CoA synthesis